Lysosome - Streptomyces sp. HU2014
KEGG pathway sthu04142
Organism: Streptomyces sp. HU2014 (Prokaryotes > Bacteria > Actinomycetota > Streptomyces)
Projected from a reference pathway through KEGG orthologs, so not all of it need apply to this organism.
Only part of this genome's gene assignments is listed here.
Class: Cellular Processes > Transport and catabolism

Genes
* M1P56_04370: beta-N-acetylglucosaminidase domain-containing protein [K01197; EC 3.2.1.35]
